One subsystem of AGORA2 Streptococcus agalactiae GB00884, a genome-scale metabolic model of Streptococcus agalactiae GB00884, version 2.01: 5 reactions and 6 genes.

- L-cysteinylglycine + H2O -> L-cysteine + Glycine in the cytosol. Alanyl Aminopeptidase (Cys-Gly) (EC 3.4.11.1, 3.4.11.2, 3.4.11.23, 3.4.13.-, 3.4.13.18), encoded by (QOR44_RS04050 [WP_000631567.1] or SAG0344_RS114350) or SAG0344_RS113275.
- ATP + L-cysteine + L-glutamate -> ADP + gamma-L-Glutamyl-L-cysteine + H+ + phosphate in the cytosol. Gamma-Glutamylcysteine Synthetase (EC 6.3.2.2), encoded by SAG0344_RS114925.
- ATP + gamma-L-Glutamyl-L-cysteine + Glycine -> ADP + Reduced glutathione + H+ + phosphate in the cytosol. Glutathione Synthetase (EC 6.3.2.3), encoded by SAG0344_RS114925.
- 2 Reduced glutathione + NADP+ <-> Oxidized glutathione + H+ + NADPH in the cytosol. glutathione disulfide reductase (EC 1.8.1.7), encoded by SAG0344_RS120200.
- N1,N8-Bis(glutathionyl)spermidine + Hydroperoxide <-> H2O + ROH + Trypanothione disulfide in the cytosol. trypanothione:hydroperoxide oxidoreductase, encoded by WP_000060540.1.

Genes: QOR44_RS04050, SAG0344_RS114350, SAG0344_RS113275, SAG0344_RS114925, SAG0344_RS120200, WP_000060540.1

Subsystem: Glutathione metabolism